Inositol phosphate metabolism in an organism or community that the file does not name
Subsystem of SRR9274730.asm1 (Gibbons-Lab/2021_microbiome_course_data), a genome-scale metabolic model of an organism or community that the file does not name. It holds 3 reactions and 3 genes.
The model file names no subsystems; reactions are grouped by the subsystem or pathway that their identifiers have in BiGG, VMH, KEGG or MetaCyc, so a group may be only a fragment of its pathway.

1. Myo Inositol 1 phosphate synthase (MI1PS), EC 5.5.1.4
   D-Glucose 6-phosphate => 1D-myo-Inositol 1-phosphate  (cytosol)
   Genes: k141_123_2
   MetaNetX MNXR101571

2. 1D-myo-inositol-3-phosphate lyase (isomerizing) (MI3PS), EC 5.5.1.4
   D-Glucose 6-phosphate <=> 1D-myo-Inositol 3-phosphate  (cytosol)
   Genes: k141_123_2
   Rhea 10716, 10717; KEGG R07324; MetaNetX MNXR101575

3. 1D-myo-Inositol 3-phosphate phosphohydrolase (MI3PP), EC 3.1.3.25
   H2O + 1D-myo-Inositol 3-phosphate => Myo-Inositol + Phosphate  (cytosol)
   Genes: k141_38_40 or k141_61_21
   Rhea 30739, 30740; KEGG R01187; MetaNetX MNXR101574

Genes: k141_123_2, k141_38_40, k141_61_21